One subsystem of KBase model GCF_000009765.2, a genome-scale metabolic model of Streptomyces avermitilis MA-4680 = NBRC 14893: 7 reactions and 6 genes.
The model file names no subsystems; reactions are grouped by the subsystem or pathway that their identifiers have in BiGG, VMH, KEGG or MetaCyc, so a group may be only a fragment of its pathway.

reaction | equation | compartment | EC | gene rule | PMID
Undecaprenyl-diphosphate phosphohydrolase | H2O + Bactoprenyl diphosphate => Phosphate + 2 H+ + Undecaprenylphosphate | cytosol | 3.6.1.27 | SAVERM_RS36075 and SAVERM_RS07060 | -
UDPMurAc(oyl-L-Ala-D-gamma-Glu-L-Lys-D-Ala-D-Ala):undecaprenyl-phosphate phospho-N-acetylmuramoyl-pentapeptide-transferase | Undecaprenylphosphate + UDPMurAc(oyl-L-Ala-D-gamma-Glu-L-Lys-D-Ala-D-Ala) <=> UMP + MurAc(oyl-L-Ala-D-gamma-Glu-L-Lys-D-Ala-D-Ala)-diphospho- undecaprenol | cytosol | 2.7.8.13 | mraY [SAVERM_RS31515] | -
UDP-N-acetylmuramoyl-L-alanyl-gamma-D-glutamyl-meso-2,6-diaminopimeloyl-D-alanyl-D-alanine:undecaprenyl-phosphate phospho-N-acetylmuramoyl-pentapeptide-transferase | Undecaprenylphosphate + UDP-N-acetylmuramoyl-L-alanyl-D-glutamyl-6-carboxy-L-lysyl-D-alanyl- D-alanine <=> UMP + Undecaprenyl-diphospho-N-acetylmuramoyl-L-alanyl-D-glutamyl-meso-2-6-diaminopimeloyl-D-alanyl-D-alanine | cytosol | 2.7.8.13 | mraY [SAVERM_RS31515] | -
UDP-N-acetyl-D-glucosamine:undecaprenyl-diphospho-N-acetylmuramoyl-L-alanyl-gamma-D-glutamyl-meso-2,6-diaminopimeloyl-D-alanyl-D-alanine 4-beta-N-acetylglucosaminlytransferase | UDP-N-acetylglucosamine + Undecaprenyl-diphospho-N-acetylmuramoyl-L-alanyl-D-glutamyl-meso-2-6-diaminopimeloyl-D-alanyl-D-alanine <=> UDP + Undecaprenyl-diphospho-N-acetylmuramoyl--N-acetylglucosamine-L-ala-D-glu-meso-2-6-diaminopimeloyl-D-ala-D-ala | cytosol | 2.4.1.227 | murG [SAVERM_RS31530] | -
Undecaprenyl-diphospho-N-acetylmuramoyl-(N-acetylglucosamine)- | ATP + NH3 + Undecaprenyl-diphospho-N-acetylmuramoyl--N-acetylglucosamine-L-ala-D-glu-meso-2-6-diaminopimeloyl-D-ala-D-ala => ADP + Phosphate + H+ + Undecaprenyl-diphospho-N-acetylmuramoyl-(N-acetylglucosamine)-L-alanyl-D-glutaminyl-meso-2,6-diaminopimeloyl-D-alanyl-D-alanine | cytosol | 6.3.1.2 | SAVERM_RS30690 and glnA [SAVERM_RS30950] | -
UDP-N-acetyl-D-glucosamine:N-acetyl-alpha-D-muramyl(oyl-L-Ala-gamma-D-Glu-L-Lys-D-Ala-D-Ala)-diphosphoundecaprenol 4-beta-N-acetylglucosaminlytransferase | UDP-N-acetylglucosamine + MurAc(oyl-L-Ala-D-gamma-Glu-L-Lys-D-Ala-D-Ala)-diphospho- undecaprenol <=> UDP + Undecaprenyl-diphospho-N-acetylmuramoyl-(N-acetylglucosamine)-L-alanyl-gamma-D-glutamyl-L-lysyl-D-alanyl-D-alanine | cytosol | 2.4.1.227 | murG [SAVERM_RS31530] | -
Undecaprenyl-diphospho-N-acetylmuramoyl-(N-acetylglucosamine)-L-alanyl-gamma-D-glutamyl-L-lysyl-D-alanyl-D-alanine:ammonia ligase (ADP-forming) | ATP + NH3 + Undecaprenyl-diphospho-N-acetylmuramoyl-(N-acetylglucosamine)-L-alanyl-gamma-D-glutamyl-L-lysyl-D-alanyl-D-alanine => ADP + Phosphate + H+ + Undecaprenyl-diphospho-N-acetylmuramoyl-(N-acetylglucosamine)-L-alanyl-D-isoglutaminyl-L-lysyl-D-alanyl-D-alanine | cytosol | 6.3.5.- | SAVERM_RS30690 and glnA [SAVERM_RS30950] | -

Subsystem: Peptidoglycan biosynthesis